model_modified (SysBioChalmers/EnzymeConstrained_humanModels): Glutathione metabolism
Organism: Homo sapiens
17 reactions and 25 genes.

1. HMR_3933, EC 1.1.1.284
   formylglutathione + H+ + NADH ⇌ hydroxymethylglutathione + NAD+  (cytosol)
   Genes: ADH5
   Evidence: PMID 18288723

2. HMR_3937, EC 3.1.2.12
   formylglutathione + H2O → formate + GSH + H+  (cytosol)
   Genes: ESD
   Evidence: PMID 18288723

3. HMR_4116, EC 1.11.1.9, 1.11.1.15
   2 GSH + H2O2 → GSSG + 2 H2O  (cytosol)
   Genes: PRDX1 or PRDX6 or PRDX5 or GPX8 or PRDX3 or GPX4 or PRDX2 or GPX2 or GPX3 or GPX1
   Evidence: PMID 12427732, 2229017, 25178, 28781, 4209402, 6882790, 7437054

4. HMR_3868, EC 1.8.1.7
   GSSG + H+ + NADH → 2 GSH + NAD+  (cytosol)
   Genes: GSR
   Evidence: PMID 10781871, 12821209, 237878, 31912, 4380255, 8981046, 9621574

5. HMR_4175, EC 2.3.2.2, 3.4.11.4
   GSH + H2O → cys-gly + glutamate  (cytosol)
   Genes: GGT1 or GGT7 or GGT6 or GGTLC3
   Evidence: PMID 1968061, 3511062

6. HMR_4328, EC 3.4.11.1, 3.4.11.2
   cys-gly + H2O → cysteine + glycine  (cytosol)
   Genes: LAP3 or NPEPPS
   Evidence: PMID 16189153, 9751082

7. HMR_4324, EC 6.3.2.2
   ATP + cysteine + glutamate → ADP + gamma-glutamyl-cysteine + H+ + Pi  (cytosol)
   Genes: GCLC and GCLM
   Evidence: PMID 10218110, 10978506

8. HMR_4326, EC 6.3.2.3
   ATP + gamma-glutamyl-cysteine + glycine → ADP + GSH + H+ + Pi  (cytosol)
   Genes: GSS
   Evidence: PMID 10978506, 11080313, 2888673

9. HMR_8769, EC 2.3.2.2
   alanine [cytosol] + GSH [cytosol] → (5-L-glutamyl)-L-amino acid [extracellular] + cys-gly [extracellular]
   Genes: GGT1 or GGT7 or GGT6

10. HMR_8770, EC 2.3.2.4
   (5-L-glutamyl)-L-amino acid [extracellular] → 5-oxoproline [cytosol] + alanine [cytosol]
   Genes: GGCT or GGACT

11. HMR_3889, EC 3.5.2.9
   5-oxoproline + ATP + 2 H2O → ADP + glutamate + H+ + Pi  (cytosol)
   Genes: OPLAH
   Evidence: PMID 10078874, 9516961

12. HMR_4329, EC 3.4.11.1, 3.4.11.2
   cys-gly + H2O → cysteine + glycine  (extracellular)
   Genes: LAP3 or NPEPPS
   Evidence: PMID 16189153, 9751082

13. HMR_4708, EC 2.3.2.4
   gamma-glutamyl-cysteine → 5-oxoproline + cysteine  (cytosol)
   Genes: GGCT or GGACT
   Evidence: PMID 6137189

14. HMR_4120, EC 1.11.1.9, 1.11.1.15
   2 GSH + H2O2 → GSSG + 2 H2O  (extracellular)
   Genes: PRDX1 or PRDX6 or PRDX5 or GPX8 or PRDX3 or GPX4 or PRDX2 or GPX2 or GPX3 or GPX1
   Evidence: PMID 12427732, 2229017, 25178, 28781, 4209402, 6882790, 7437054

15. HMR_4176, EC 2.3.2.2, 3.4.11.4
   GSH + H2O → cys-gly + glutamate  (extracellular)
   Genes: GGT1 or GGT7 or GGT6 or GGTLC3
   Evidence: PMID 1968061, 3511062

16. HMR_3869, EC 1.8.1.7
   GSSG + H+ + NADH → 2 GSH + NAD+  (mitochondria)
   Genes: GSR
   Evidence: PMID 10781871, 12821209, 237878, 31912, 4380255, 8981046, 9621574

17. HMR_4121, EC 1.11.1.9, 1.11.1.15
   2 GSH + H2O2 → GSSG + 2 H2O  (mitochondria)
   Genes: PRDX1 or PRDX6 or PRDX5 or GPX8 or PRDX3 or GPX4 or PRDX2 or GPX2 or GPX3 or GPX1
   Evidence: PMID 12427732, 2229017, 25178, 28781, 4209402, 6882790, 7437054

Genes: GSR, OPLAH, ADH5, ESD, PRDX1, PRDX6, PRDX5, GPX8, PRDX3, GPX4, PRDX2, GPX2, GPX3, GPX1, GGT1, GGT7, GGT6, GGTLC3, GCLC, GCLM, GSS, LAP3, NPEPPS, GGCT, GGACT